Propanoate metabolism in Leptothrix cholodnii SP-6
Subsystem of KBase model GCF_000019785.1, a genome-scale metabolic model of Leptothrix cholodnii SP-6. It holds 7 reactions and 9 genes.
The model file names no subsystems; reactions are grouped by the subsystem or pathway that their identifiers have in BiGG, VMH, KEGG or MetaCyc, so a group may be only a fragment of its pathway.

- PPi + Propionyladenylate -> ATP + Propionate in the cytosol. ATP:propanoate adenylyltransferase (EC 6.2.1.1, 6.2.1.17), encoded by LCHO_RS15310. KEGG R01354.
- ATP + CoA + Propionate <-> ADP + Phosphate + Propionyl-CoA in the cytosol. Propanoate:CoA ligase (ADP-forming) (EC 6.2.1.13), encoded by LCHO_RS13460 and LCHO_RS15310. KEGG R00920.
- Phosphate + Propionyl-CoA <-> CoA + Propionyl phosphate in the cytosol. propanoyl-CoA:phosphate propanoyltransferase (EC 2.3.1.-, 2.3.1.222, 2.3.1.8), encoded by LCHO_RS13995. KEGG R00921.
- ATP + Propionate <-> ADP + Propionyl phosphate in the cytosol. ATP:propanoate phosphotransferase (EC 2.7.2.1, 2.7.2.15), encoded by LCHO_RS14000 and LCHO_RS02815. KEGG R01353.
- CoA + Propionyladenylate -> AMP + H+ + Propionyl-CoA in the cytosol. Propionyladenylate:CoA propionyltransferase (EC 6.2.1.1, 6.2.1.17), encoded by LCHO_RS15310. KEGG R00926.
- Methylisocitrate <-> H2O + cis-2-Methylaconitate in the cytosol. (2S,3R)-3-Hydroxybutane-1,2,3-tricarboxylate hydro-lyase (EC 4.2.1.99), encoded by LCHO_RS13560. KEGG R04425.
- Acetate + Acetoacetyl-CoA <-> Acetyl-CoA + Acetoacetate in the cytosol. Acetoacetyl-CoA:acetate CoA-transferase (EC 2.8.3.-, 2.8.3.8), encoded by LCHO_RS12435 and LCHO_RS12440 and LCHO_RS06050. KEGG R01359.